T_maritima_iLJ478 (ankueken/network_reduction_by_balanced_complexes): Pyrimidine metabolism
Organism: an organism or community that the file does not name
3 reactions.
The model file names no subsystems; reactions are grouped by the subsystem or pathway that their identifiers have in BiGG, VMH, KEGG or MetaCyc, so a group may be only a fragment of its pathway.

1. DCMP deaminase (DCMPDA_f), EC 3.5.4.12
   DCMP C9H12N3O7P + H+ + H2O => DUMP C9H11N2O8P + Ammonium  (cytosol)

2. Thymidylate synthase (FAD dependent) (TMDS3), EC 2.1.1.148
   H+ + DUMP C9H11N2O8P + 5,10-Methylenetetrahydrofolate + Nicotinamide adenine dinucleotide phosphate - reduced => DTMP C10H13N2O8P + 5,6,7,8-Tetrahydrofolate + Nicotinamide adenine dinucleotide phosphate  (cytosol)

3. DCMP deaminase (DCMPDA_b), EC 3.5.4.12
   DUMP C9H11N2O8P + Ammonium => DCMP C9H12N3O7P + H+ + H2O  (cytosol)